Path2Models BMID000000141517: Carbon fixation pathways in prokaryotes
Organism: Francisella tularensis subsp. novicida (strain U112)
25 reactions and 39 genes.
The model assigns no subsystems; reactions are grouped by the KEGG pathway of their KEGG reaction, so a group may be only a fragment of its pathway. Arrows are two-way because the pipeline did not curate directions.

1. Succinate:CoA ligase (ADP-forming) (MNXR4958_i), EC 6.2.1.4, 6.2.1.5
   ADP + phosphate + succinyl-CoA(5-) <=> CoA + succinate(2-) + ATP  (intracellular)
   Genes: FTN_0593 or FTN_0594

2. Succinate:(acceptor) oxidoreductase (MNXR55430_i), EC 1.3.5.1, 1.3.99.1
   H(+) + succinate(2-) + FAD <=> H(+) + FADH2 + fumarate(2-)  (intracellular)
   Genes: FTN_1636 or FTN_1637 or FTN_1638 or FTN_1639

3. (S)-malate hydro-lyase (fumarate-forming) (MNXR2338_i), EC 4.2.1.2
   H2O + fumarate(2-) <=> (S)-malate  (intracellular)
   Genes: FTN_0220 or FTN_0337 or MetaCyc_GC4M_220_MONOMER

4. (S)-malate:NAD+ oxidoreductase (MNXR3464_i), EC 1.1.1.299, 1.1.1.37, 1.1.1.38
   H(+) + NADH(2-) + oxaloacetate <=> NAD(+) + (S)-malate  (intracellular)
   Genes: FTN_0980

5. succinyl-CoA:malate CoA-transferase (MNXR14596_i), EC 2.8.3.-
   succinyl-CoA(5-) + (S)-malate <=> (S)-malyl-CoA + succinate(2-)  (intracellular)
   Genes: FTN_0593 or FTN_0594

6. (3S)-3-carboxy-3-hydroxypropanoyl-CoA glyoxylate-lyase (acetyl-CoA-forming) (MNXR7109_i), EC 4.1.3.24
   acetyl-CoA(4-) + glyoxylate <=> (S)-malyl-CoA  (intracellular)

7. (S)-3-Hydroxybutanoyl-CoA:NAD+ oxidoreductase (MNXR2899_i), EC 1.1.1.157, 1.1.1.211, 1.1.1.35
   H(+) + NADH(2-) + acetoacetyl-CoA(4-) <=> (S)-3-hydroxybutanoyl-CoA(4-) + NAD(+)  (intracellular)
   Genes: FTN_1438

8. 5-methyltetrahydrofolate:NAD+ oxidoreductase (MNXR3644_i), EC 1.5.1.20
   H(+) + NADH(2-) + (6R)-5,10-methylenetetrahydrofolate <=> 5-methyltetrahydrofolate(2-) + NAD(+)  (intracellular)

9. isocitrate hydro-lyase (cis-aconitate-forming) (MNXR30609_i), EC 4.2.1.3
   H2O + cis-aconitate(3-) <=> isocitrate(3-)  (intracellular)
   Genes: FTN_1623

10. Isocitrate:NADP+ oxidoreductase (decarboxylating) (MNXR31729_i), EC 1.1.1.42
   CO(2) + 2-oxoglutarate + NADPH <=> NADP(+) + isocitrate(3-)  (intracellular)
   Genes: FTN_1434

11. 5,10-methylenetetrahydrofolate:NADP+ oxidoreductase (MNXR3642_i), EC 1.5.1.5
   (6R)-5,10-methylenetetrahydrofolate + NADP(+) <=> (6R)-5,10-methenyltetrahydrofolate + NADPH  (intracellular)
   Genes: FTN_0417 or MetaCyc_GC4M_416_MONOMER

12. 5,10-Methenyltetrahydrofolate 5-hydrolase (decyclizing) (MNXR3641_i), EC 3.5.4.9, 6.3.4.3
   H2O + (6R)-5,10-methenyltetrahydrofolate <=> H(+) + 10-formyltetrahydrofolate(2-)  (intracellular)
   Genes: FTN_0417 or MetaCyc_GC4M_416_MONOMER

13. Formate:tetrahydrofolate ligase (ADP-forming) (MNXR2319_i), EC 3.5.4.9, 6.3.4.3
   ATP + formate + (6S)-5,6,7,8-tetrahydrofolate <=> 10-formyltetrahydrofolate(2-) + ADP + phosphate  (intracellular)
   Genes: FTN_0177 or FTN_0421 or FTN_1745

14. formate:NADP+ oxidoreductase (MNXR6148_i), EC 1.2.1.2, 1.2.1.43
   formate + NADP(+) <=> CO(2) + NADPH  (intracellular)
   Genes: FTN_1719

15. pyruvate:ferredoxin 2-oxidoreductase (CoA-acetylating) (MNXR56605_i), EC 1.2.7.-, 1.2.7.1
   H(+) + CO(2) + reduced ferredoxin + acetyl-CoA(4-) <=> CoA + oxidized ferredoxin + pyruvate  (intracellular)
   Genes: FTN_1492 or FTN_1493 or FTN_1494

16. 2-oxoglutarate:ferredoxin oxidoreductase (decarboxylating) (MNXR3972_i), EC 1.2.7.3
   2 H(+) + CO(2) + 2 reduced ferredoxin + succinyl-CoA(5-) <=> CoA + 2 oxidized ferredoxin + 2-oxoglutarate  (intracellular)
   Genes: FTN_1492 or FTN_1634 or FTN_1635

17. ATP:pyruvate,phosphate phosphotransferase (MNXR4389_i), EC 2.7.9.1
   pyruvate + ATP + phosphate <=> H(+) + diphosphate(3-) + AMP + phosphoenolpyruvate  (intracellular)
   Genes: FTN_0064 or MetaCyc_GC4M_64_MONOMER

18. phosphate:oxaloacetate carboxy-lyase (adding phosphate;phosphoenolpyruvate-forming) (MNXR4381_i), EC 4.1.1.31
   H(+) + oxaloacetate + phosphate <=> CO(2) + H2O + phosphoenolpyruvate  (intracellular)
   Genes: FTN_0540

19. ATP:pyruvate,water phosphotransferase (MNXR4414_i), EC 2.7.9.2
   H2O + pyruvate + ATP <=> 2 H(+) + AMP + phosphoenolpyruvate + phosphate  (intracellular)
   Genes: FTN_1330 or MetaCyc_GC4M_64_MONOMER

20. Acetate:CoA ligase (AMP-forming) (MNXR453_i), EC 6.2.1.1
   diphosphate(3-) + AMP + acetyl-CoA(4-) <=> CoA + acetate + ATP  (intracellular)
   Genes: FTN_0730

21. ATP:acetate phosphotransferase (MNXR390_i), EC 2.7.2.1, 2.7.2.15
   acetyl phosphate(2-) + ADP <=> acetate + ATP  (intracellular)
   Genes: FTN_0125 or MetaCyc_GC4M_125_MONOMER

22. citrate hydro-lyase (cis-aconitate-forming) (MNXR443_i), EC 4.2.1.3, 4.2.1.4
   H2O + cis-aconitate(3-) <=> citrate  (intracellular)
   Genes: FTN_1623 or MetaCyc_GC4M_1622_MONOMER

23. acetyl-CoA:oxaloacetate C-acetyltransferase [(pro-S)-carboxymethyl-forming, ADP-phosphorylating] (MNXR389_i), EC 2.3.3.8, 4.1.3.6
   CoA + citrate + ATP <=> acetyl-CoA(4-) + oxaloacetate + ADP + phosphate  (intracellular)
   Genes: FTN_1640

24. acetyl-CoA:phosphate acetyltransferase (MNXR4502_i), EC 2.3.1.8
   CoA + acetyl phosphate(2-) <=> acetyl-CoA(4-) + phosphate  (intracellular)
   Genes: FTN_0126 or MetaCyc_GC4M_126_MONOMER

25. Acetyl-CoA:carbon-dioxide ligase (ADP-forming) (MNXR358_i), EC 6.4.1.2
   H(+) + malonyl-CoA(5-) + ADP + phosphate <=> acetyl-CoA(4-) + ATP + bicarbonate  (intracellular)
   Genes: FTN_0272 or FTN_0563 or FTN_0564 or FTN_1508

Genes: FTN_0730, FTN_0593, FTN_0594, FTN_0220, FTN_0337, MetaCyc_GC4M_220_MONOMER, FTN_1623, MetaCyc_GC4M_1622_MONOMER, FTN_0980, FTN_1438, FTN_0126, MetaCyc_GC4M_126_MONOMER, FTN_0125, MetaCyc_GC4M_125_MONOMER, FTN_1434, FTN_0064, MetaCyc_GC4M_64_MONOMER, FTN_0272, FTN_0563, FTN_0564, FTN_1508, FTN_1636, FTN_1637, FTN_1638, FTN_1639, FTN_0417, MetaCyc_GC4M_416_MONOMER, FTN_0177, FTN_0421, FTN_1745, FTN_1492, FTN_1493, FTN_1494, FTN_1640, FTN_0540, FTN_1330, FTN_1634, FTN_1635, FTN_1719